Pathway: Fructose and mannose metabolism - Pseudomonas paraeruginosa
KEGG pathway ppaa00051
Organism: Pseudomonas paraeruginosa (Prokaryotes > Bacteria > other Gammaproteobacteria > Pseudomonas)
Derived from the reference map by orthology, which does not show that the pathway is active here.
Only part of this genome's gene assignments is listed here.
Class: Metabolism > Carbohydrate metabolism

[GDP-D-Rha biosynthesis, GDP-Man => GDP-D-Rha (module M01018, complete in this genome)]
1) GDP-mannose => GDP-4-dehydro-6-deoxy-D-mannose. GDP-mannose <=> GDP-4-dehydro-6-deoxy-D-mannose + H2O (R00888, EC 4.2.1.47). Catalysed by GDPmannose 4,6-dehydratase: gmd (B7D75_28300).
2) GDP-4-dehydro-6-deoxy-D-mannose <=> GDP-6-deoxy-D-mannose. GDP-6-deoxy-D-mannose + NAD+ <=> GDP-4-dehydro-6-deoxy-D-mannose + NADH + H+ (R03397, EC 1.1.1.281). Catalysed by GDP-4-dehydro-6-deoxy-D-mannose reductase: B7D75_28305. Alternatively: GDP-6-deoxy-D-mannose + NADP+ <=> GDP-4-dehydro-6-deoxy-D-mannose + NADPH + H+ (R03399, EC 1.1.1.281). Catalysed by GDP-4-dehydro-6-deoxy-D-mannose reductase: B7D75_28305.

[GDP-Man biosynthesis, Fru-6P => GDP-Man (module M01000, partly present)]
1) D-Fructose 6-phosphate <=> D-Mannose 6-phosphate. D-Mannose 6-phosphate <=> D-Fructose 6-phosphate (R00772, EC 5.3.1.8). Catalysed by mannose-1-phosphate guanylyltransferase / mannose-6-phosphate isomerase: B7D75_07375, B7D75_13800, B7D75_28295.
2) D-Mannose 6-phosphate <=> D-Mannose 1-phosphate. Reaction R01818.
3) D-Mannose 1-phosphate => GDP-mannose. GTP + D-Mannose 1-phosphate <=> Diphosphate + GDP-mannose (R00885, EC 2.7.7.13). Catalysed by mannose-1-phosphate guanylyltransferase / mannose-6-phosphate isomerase: B7D75_07375, B7D75_13800, B7D75_28295.

[Further reactions]
D-Fructose => D-Fructose 6-phosphate. ATP + D-Fructose <=> ADP + D-Fructose 6-phosphate (R00760, EC 2.7.1.4). Catalysed by fructokinase: B7D75_13375.
D-Fructose 1,6-bisphosphate => D-Fructose 6-phosphate. D-Fructose 1,6-bisphosphate + H2O <=> D-Fructose 6-phosphate + Orthophosphate (R00762, EC 3.1.3.11). Catalysed by fructose-1,6-bisphosphatase I: B7D75_26485.
D-Fructose 1,6-bisphosphate <=> D-Glyceraldehyde 3-phosphate. D-Fructose 1,6-bisphosphate <=> Glycerone phosphate + D-Glyceraldehyde 3-phosphate (R01068, EC 4.1.2.13). Catalysed by fructose-bisphosphate aldolase, class II: fba (B7D75_02795).
D-Glyceraldehyde 3-phosphate <=> Glycerone phosphate (R01015, EC 5.3.1.1). Catalysed by triosephosphate isomerase (TIM): B7D75_24630.
D-Fructose 1-phosphate <=> Glycerone phosphate + D-Glyceraldehyde (R02568, EC 4.1.2.13). Catalysed by fructose-bisphosphate aldolase, class II: fba.
D-Fructose 1-phosphate => D-Fructose 1,6-bisphosphate. ATP + D-Fructose 1-phosphate <=> ADP + D-Fructose 1,6-bisphosphate (R13203, EC 2.7.1.56). Catalysed by 1-phosphofructokinase: pfkB (B7D75_07365).
(beta-D-Mannuronate)n <=> (Alginate)n (R08693, EC 5.1.3.37). Catalysed by mannuronan 5-epimerase: B7D75_07410.

[Modules complete in this genome]
GDP-D-Rha biosynthesis, GDP-Man => GDP-D-Rha (M01018)
